Organism: Homo sapiens

## Associated metabolites
PA(20:4(5Z,8Z,11Z,14Z)/20:4(6Z,8E,10E,14Z)-2OH(5S,12R)); PA(20:4(5Z,8Z,11Z,14Z)/20:4(7E,9E,11Z,13E)-3OH(5S,6R,15S)); PA(20:4(5Z,8Z,11Z,14Z)/20:4(8Z,11Z,14Z,17Z)); PA(20:4(5Z,8Z,11Z,14Z)/20:4(8Z,11Z,14Z,17Z)-2OH(5S,6R)); PA(20:4(5Z,8Z,11Z,14Z)/20:5(5Z,8Z,10E,14Z,17Z)-OH(12)); PA(20:4(5Z,8Z,11Z,14Z)/20:5(5Z,8Z,11Z,14Z,16E)-OH(18)); PA(20:4(5Z,8Z,11Z,14Z)/20:5(5Z,8Z,11Z,14Z,16E)-OH(18R)); PA(20:4(5Z,8Z,11Z,14Z)/20:5(5Z,8Z,11Z,14Z,17Z)); PA(20:4(5Z,8Z,11Z,14Z)/20:5(6E,8Z,11Z,14Z,17Z)-OH(5)); PA(20:4(5Z,8Z,11Z,14Z)/20:5(7Z,9Z,11E,13E,17Z)-3OH(5,6,15)); PA(20:4(5Z,8Z,11Z,14Z)/22:0); PA(20:4(5Z,8Z,11Z,14Z)/22:1(13Z)); PA(20:4(5Z,8Z,11Z,14Z)/22:2(13Z,16Z)); PA(20:4(5Z,8Z,11Z,14Z)/22:4(7Z,10Z,13Z,16Z)); PA(20:4(5Z,8Z,11Z,14Z)/22:5(4Z,7Z,10Z,13Z,16Z)); PA(20:4(5Z,8Z,11Z,14Z)/22:5(4Z,7Z,10Z,13Z,19Z)-O(16,17)); PA(20:4(5Z,8Z,11Z,14Z)/22:5(7Z,10Z,13Z,16Z,19Z)); PA(20:4(5Z,8Z,11Z,14Z)/22:6(4Z,7Z,10Z,12E,16Z,19Z)-OH(14)); PA(20:4(5Z,8Z,11Z,14Z)/22:6(4Z,7Z,10Z,13E,15E,19Z)-OH(17)); PA(20:4(5Z,8Z,11Z,14Z)/22:6(4Z,7Z,10Z,13Z,16Z,19Z)); PA(20:4(5Z,8Z,11Z,14Z)/22:6(4Z,7Z,11E,13Z,15E,19Z)-2OH(10S,17)); PA(20:4(5Z,8Z,11Z,14Z)/22:6(4Z,8Z,10Z,13Z,16Z,19Z)-OH(7)); PA(20:4(5Z,8Z,11Z,14Z)/22:6(5Z,7Z,10Z,13Z,16Z,19Z)-OH(4)); PA(20:4(5Z,8Z,11Z,14Z)/22:6(5Z,8E,10Z,13Z,15E,19Z)-2OH(7S, 17S)); PA(20:4(5Z,8Z,11Z,14Z)/24:0); PA(20:4(5Z,8Z,11Z,14Z)/24:1(15Z)); PA(20:4(5Z,8Z,11Z,14Z)/5-iso PGF2VI); PA(20:4(5Z,8Z,11Z,14Z)/6 keto-PGF1alpha); PA(20:4(5Z,8Z,11Z,14Z)/LTE4); PA(20:4(5Z,8Z,11Z,14Z)/PGD1); PA(20:4(5Z,8Z,11Z,14Z)/PGD2); PA(20:4(5Z,8Z,11Z,14Z)/PGE1); PA(20:4(5Z,8Z,11Z,14Z)/PGE2); PA(20:4(5Z,8Z,11Z,14Z)/PGF1alpha); PA(20:4(5Z,8Z,11Z,14Z)/PGF2alpha); PA(20:4(5Z,8Z,11Z,14Z)/PGJ2); PA(20:4(5Z,8Z,11Z,14Z)/TXB2); PA(20:4(6E,8Z,11Z,13E)-2OH(5S,15S)/10:0); PA(20:4(6E,8Z,11Z,13E)-2OH(5S,15S)/12:0); PA(20:4(6E,8Z,11Z,13E)-2OH(5S,15S)/13:0); PA(20:4(6E,8Z,11Z,13E)-2OH(5S,15S)/14:0); PA(20:4(6E,8Z,11Z,13E)-2OH(5S,15S)/14:1(9Z)); PA(20:4(6E,8Z,11Z,13E)-2OH(5S,15S)/15:0); PA(20:4(6E,8Z,11Z,13E)-2OH(5S,15S)/16:0); PA(20:4(6E,8Z,11Z,13E)-2OH(5S,15S)/16:1(9Z)); PA(20:4(6E,8Z,11Z,13E)-2OH(5S,15S)/17:0); PA(20:4(6E,8Z,11Z,13E)-2OH(5S,15S)/18:0); PA(20:4(6E,8Z,11Z,13E)-2OH(5S,15S)/18:1(11Z)); PA(20:4(6E,8Z,11Z,13E)-2OH(5S,15S)/18:1(9Z)); PA(20:4(6E,8Z,11Z,13E)-2OH(5S,15S)/18:2(9Z,11Z)); PA(20:4(6E,8Z,11Z,13E)-2OH(5S,15S)/18:2(9Z,12Z)); PA(20:4(6E,8Z,11Z,13E)-2OH(5S,15S)/18:3(6Z,9Z,12Z)); PA(20:4(6E,8Z,11Z,13E)-2OH(5S,15S)/18:3(9Z,12Z,15Z)); PA(20:4(6E,8Z,11Z,13E)-2OH(5S,15S)/18:4(6Z,9Z,12Z,15Z)); PA(20:4(6E,8Z,11Z,13E)-2OH(5S,15S)/19:0); PA(20:4(6E,8Z,11Z,13E)-2OH(5S,15S)/19:2(10Z,13Z)); PA(20:4(6E,8Z,11Z,13E)-2OH(5S,15S)/20:0); PA(20:4(6E,8Z,11Z,13E)-2OH(5S,15S)/20:1(11Z)); PA(20:4(6E,8Z,11Z,13E)-2OH(5S,15S)/20:2(11Z,14Z)); PA(20:4(6E,8Z,11Z,13E)-2OH(5S,15S)/20:3(5Z,8Z,11Z)); PA(20:4(6E,8Z,11Z,13E)-2OH(5S,15S)/20:3(8Z,11Z,14Z)); PA(20:4(6E,8Z,11Z,13E)-2OH(5S,15S)/20:4(5Z,8Z,11Z,14Z)); PA(20:4(6E,8Z,11Z,13E)-2OH(5S,15S)/20:4(8Z,11Z,14Z,17Z)); PA(20:4(6E,8Z,11Z,13E)-2OH(5S,15S)/20:5(5Z,8Z,11Z,14Z,17Z)); PA(20:4(6E,8Z,11Z,13E)-2OH(5S,15S)/21:0); PA(20:4(6E,8Z,11Z,13E)-2OH(5S,15S)/22:0); PA(20:4(6E,8Z,11Z,13E)-2OH(5S,15S)/22:1(13Z)); PA(20:4(6E,8Z,11Z,13E)-2OH(5S,15S)/22:2(13Z,16Z)); PA(20:4(6E,8Z,11Z,13E)-2OH(5S,15S)/22:4(7Z,10Z,13Z,16Z)); PA(20:4(6E,8Z,11Z,13E)-2OH(5S,15S)/22:5(4Z,7Z,10Z,13Z,16Z)); PA(20:4(6E,8Z,11Z,13E)-2OH(5S,15S)/22:5(7Z,10Z,13Z,16Z,19Z)); PA(20:4(6E,8Z,11Z,13E)-2OH(5S,15S)/22:6(4Z,7Z,10Z,13Z,16Z,19Z)); PA(20:4(6E,8Z,11Z,13E)-2OH(5S,15S)/24:0); PA(20:4(6E,8Z,11Z,13E)-2OH(5S,15S)/24:1(15Z)); PA(20:4(6E,8Z,11Z,13E)-2OH(5S,15S)/2:0); PA(20:4(6E,8Z,11Z,13E)-2OH(5S,15S)/8:0); PA(20:4(6E,8Z,11Z,13E)-2OH(5S,15S)/a-13:0); PA(20:4(6E,8Z,11Z,13E)-2OH(5S,15S)/a-15:0); PA(20:4(6E,8Z,11Z,13E)-2OH(5S,15S)/a-17:0); PA(20:4(6E,8Z,11Z,13E)-2OH(5S,15S)/a-21:0); PA(20:4(6E,8Z,11Z,13E)-2OH(5S,15S)/a-25:0); PA(20:4(6E,8Z,11Z,13E)-2OH(5S,15S)/i-12:0); PA(20:4(6E,8Z,11Z,13E)-2OH(5S,15S)/i-13:0); PA(20:4(6E,8Z,11Z,13E)-2OH(5S,15S)/i-14:0); PA(20:4(6E,8Z,11Z,13E)-2OH(5S,15S)/i-15:0); PA(20:4(6E,8Z,11Z,13E)-2OH(5S,15S)/i-16:0); PA(20:4(6E,8Z,11Z,13E)-2OH(5S,15S)/i-17:0); PA(20:4(6E,8Z,11Z,13E)-2OH(5S,15S)/i-18:0); PA(20:4(6E,8Z,11Z,13E)-2OH(5S,15S)/i-19:0); PA(20:4(6E,8Z,11Z,13E)-2OH(5S,15S)/i-20:0); PA(20:4(6E,8Z,11Z,13E)-2OH(5S,15S)/i-21:0); PA(20:4(6E,8Z,11Z,13E)-2OH(5S,15S)/i-22:0); PA(20:4(6E,8Z,11Z,13E)-2OH(5S,15S)/i-24:0); PA(20:4(6E,8Z,11Z,13E)-2OH(5S,15S)/P-16:0); PA(20:4(6E,8Z,11Z,14Z)+=O(5)/10:0); PA(20:4(6E,8Z,11Z,14Z)+=O(5)/12:0); PA(20:4(6E,8Z,11Z,14Z)+=O(5)/13:0); PA(20:4(6E,8Z,11Z,14Z)+=O(5)/14:0); PA(20:4(6E,8Z,11Z,14Z)+=O(5)/14:1(9Z)); PA(20:4(6E,8Z,11Z,14Z)+=O(5)/15:0); PA(20:4(6E,8Z,11Z,14Z)+=O(5)/16:0); PA(20:4(6E,8Z,11Z,14Z)+=O(5)/16:1(9Z)); PA(20:4(6E,8Z,11Z,14Z)+=O(5)/17:0); PA(20:4(6E,8Z,11Z,14Z)+=O(5)/18:0); PA(20:4(6E,8Z,11Z,14Z)+=O(5)/18:1(11Z)); PA(20:4(6E,8Z,11Z,14Z)+=O(5)/18:1(9Z)); PA(20:4(6E,8Z,11Z,14Z)+=O(5)/18:2(9Z,11Z)); PA(20:4(6E,8Z,11Z,14Z)+=O(5)/18:2(9Z,12Z)); PA(20:4(6E,8Z,11Z,14Z)+=O(5)/18:3(6Z,9Z,12Z)); PA(20:4(6E,8Z,11Z,14Z)+=O(5)/18:3(9Z,12Z,15Z)); PA(20:4(6E,8Z,11Z,14Z)+=O(5)/18:4(6Z,9Z,12Z,15Z)); PA(20:4(6E,8Z,11Z,14Z)+=O(5)/19:0); PA(20:4(6E,8Z,11Z,14Z)+=O(5)/19:2(10Z,13Z)); PA(20:4(6E,8Z,11Z,14Z)+=O(5)/20:0); PA(20:4(6E,8Z,11Z,14Z)+=O(5)/20:1(11Z)); PA(20:4(6E,8Z,11Z,14Z)+=O(5)/20:2(11Z,14Z)); PA(20:4(6E,8Z,11Z,14Z)+=O(5)/20:3(5Z,8Z,11Z)); PA(20:4(6E,8Z,11Z,14Z)+=O(5)/20:3(8Z,11Z,14Z)); PA(20:4(6E,8Z,11Z,14Z)+=O(5)/20:4(5Z,8Z,11Z,14Z)); PA(20:4(6E,8Z,11Z,14Z)+=O(5)/20:4(8Z,11Z,14Z,17Z)); PA(20:4(6E,8Z,11Z,14Z)+=O(5)/20:5(5Z,8Z,11Z,14Z,17Z)); PA(20:4(6E,8Z,11Z,14Z)+=O(5)/21:0); PA(20:4(6E,8Z,11Z,14Z)+=O(5)/22:0); PA(20:4(6E,8Z,11Z,14Z)+=O(5)/22:1(13Z)); PA(20:4(6E,8Z,11Z,14Z)+=O(5)/22:2(13Z,16Z)); PA(20:4(6E,8Z,11Z,14Z)+=O(5)/22:4(7Z,10Z,13Z,16Z)); PA(20:4(6E,8Z,11Z,14Z)+=O(5)/22:5(4Z,7Z,10Z,13Z,16Z)); PA(20:4(6E,8Z,11Z,14Z)+=O(5)/22:5(7Z,10Z,13Z,16Z,19Z)); PA(20:4(6E,8Z,11Z,14Z)+=O(5)/22:6(4Z,7Z,10Z,13Z,16Z,19Z)); PA(20:4(6E,8Z,11Z,14Z)+=O(5)/24:0); PA(20:4(6E,8Z,11Z,14Z)+=O(5)/24:1(15Z)); PA(20:4(6E,8Z,11Z,14Z)+=O(5)/2:0); PA(20:4(6E,8Z,11Z,14Z)+=O(5)/8:0); PA(20:4(6E,8Z,11Z,14Z)+=O(5)/a-13:0); PA(20:4(6E,8Z,11Z,14Z)+=O(5)/a-15:0); PA(20:4(6E,8Z,11Z,14Z)+=O(5)/a-17:0); PA(20:4(6E,8Z,11Z,14Z)+=O(5)/a-21:0); PA(20:4(6E,8Z,11Z,14Z)+=O(5)/a-25:0); PA(20:4(6E,8Z,11Z,14Z)+=O(5)/i-12:0); PA(20:4(6E,8Z,11Z,14Z)+=O(5)/i-13:0); PA(20:4(6E,8Z,11Z,14Z)+=O(5)/i-14:0); PA(20:4(6E,8Z,11Z,14Z)+=O(5)/i-15:0); PA(20:4(6E,8Z,11Z,14Z)+=O(5)/i-16:0); PA(20:4(6E,8Z,11Z,14Z)+=O(5)/i-17:0); PA(20:4(6E,8Z,11Z,14Z)+=O(5)/i-18:0); PA(20:4(6E,8Z,11Z,14Z)+=O(5)/i-19:0); PA(20:4(6E,8Z,11Z,14Z)+=O(5)/i-20:0); PA(20:4(6E,8Z,11Z,14Z)+=O(5)/i-21:0); PA(20:4(6E,8Z,11Z,14Z)+=O(5)/i-22:0); PA(20:4(6E,8Z,11Z,14Z)+=O(5)/i-24:0); PA(20:4(6E,8Z,11Z,14Z)+=O(5)/P-16:0); PA(20:4(6E,8Z,11Z,14Z)-OH(5S)/10:0); PA(20:4(6E,8Z,11Z,14Z)-OH(5S)/12:0); PA(20:4(6E,8Z,11Z,14Z)-OH(5S)/13:0); PA(20:4(6E,8Z,11Z,14Z)-OH(5S)/14:0); PA(20:4(6E,8Z,11Z,14Z)-OH(5S)/14:1(9Z)); PA(20:4(6E,8Z,11Z,14Z)-OH(5S)/15:0); PA(20:4(6E,8Z,11Z,14Z)-OH(5S)/16:0); PA(20:4(6E,8Z,11Z,14Z)-OH(5S)/16:1(9Z)); PA(20:4(6E,8Z,11Z,14Z)-OH(5S)/17:0); PA(20:4(6E,8Z,11Z,14Z)-OH(5S)/18:0); PA(20:4(6E,8Z,11Z,14Z)-OH(5S)/18:1(11Z)); PA(20:4(6E,8Z,11Z,14Z)-OH(5S)/18:1(9Z)); PA(20:4(6E,8Z,11Z,14Z)-OH(5S)/18:2(9Z,11Z)); PA(20:4(6E,8Z,11Z,14Z)-OH(5S)/18:2(9Z,12Z)); PA(20:4(6E,8Z,11Z,14Z)-OH(5S)/18:3(6Z,9Z,12Z)); PA(20:4(6E,8Z,11Z,14Z)-OH(5S)/18:3(9Z,12Z,15Z)); PA(20:4(6E,8Z,11Z,14Z)-OH(5S)/18:4(6Z,9Z,12Z,15Z)); PA(20:4(6E,8Z,11Z,14Z)-OH(5S)/19:0); PA(20:4(6E,8Z,11Z,14Z)-OH(5S)/19:2(10Z,13Z)); PA(20:4(6E,8Z,11Z,14Z)-OH(5S)/20:0); PA(20:4(6E,8Z,11Z,14Z)-OH(5S)/20:1(11Z)); PA(20:4(6E,8Z,11Z,14Z)-OH(5S)/20:2(11Z,14Z)); PA(20:4(6E,8Z,11Z,14Z)-OH(5S)/20:3(5Z,8Z,11Z)); PA(20:4(6E,8Z,11Z,14Z)-OH(5S)/20:3(8Z,11Z,14Z)); PA(20:4(6E,8Z,11Z,14Z)-OH(5S)/20:4(5Z,8Z,11Z,14Z)); PA(20:4(6E,8Z,11Z,14Z)-OH(5S)/20:4(8Z,11Z,14Z,17Z)); PA(20:4(6E,8Z,11Z,14Z)-OH(5S)/20:5(5Z,8Z,11Z,14Z,17Z)); PA(20:4(6E,8Z,11Z,14Z)-OH(5S)/21:0); PA(20:4(6E,8Z,11Z,14Z)-OH(5S)/22:0); PA(20:4(6E,8Z,11Z,14Z)-OH(5S)/22:1(13Z)); PA(20:4(6E,8Z,11Z,14Z)-OH(5S)/22:2(13Z,16Z)); PA(20:4(6E,8Z,11Z,14Z)-OH(5S)/22:4(7Z,10Z,13Z,16Z)); PA(20:4(6E,8Z,11Z,14Z)-OH(5S)/22:5(4Z,7Z,10Z,13Z,16Z)); PA(20:4(6E,8Z,11Z,14Z)-OH(5S)/22:5(7Z,10Z,13Z,16Z,19Z)); PA(20:4(6E,8Z,11Z,14Z)-OH(5S)/22:6(4Z,7Z,10Z,13Z,16Z,19Z)); PA(20:4(6E,8Z,11Z,14Z)-OH(5S)/24:0); PA(20:4(6E,8Z,11Z,14Z)-OH(5S)/24:1(15Z)); PA(20:4(6E,8Z,11Z,14Z)-OH(5S)/2:0); PA(20:4(6E,8Z,11Z,14Z)-OH(5S)/8:0); PA(20:4(6E,8Z,11Z,14Z)-OH(5S)/a-13:0); PA(20:4(6E,8Z,11Z,14Z)-OH(5S)/a-15:0); PA(20:4(6E,8Z,11Z,14Z)-OH(5S)/a-17:0); PA(20:4(6E,8Z,11Z,14Z)-OH(5S)/a-21:0); PA(20:4(6E,8Z,11Z,14Z)-OH(5S)/a-25:0); PA(20:4(6E,8Z,11Z,14Z)-OH(5S)/i-12:0); PA(20:4(6E,8Z,11Z,14Z)-OH(5S)/i-13:0); PA(20:4(6E,8Z,11Z,14Z)-OH(5S)/i-14:0); PA(20:4(6E,8Z,11Z,14Z)-OH(5S)/i-15:0); PA(20:4(6E,8Z,11Z,14Z)-OH(5S)/i-16:0); PA(20:4(6E,8Z,11Z,14Z)-OH(5S)/i-17:0); PA(20:4(6E,8Z,11Z,14Z)-OH(5S)/i-18:0); PA(20:4(6E,8Z,11Z,14Z)-OH(5S)/i-19:0); PA(20:4(6E,8Z,11Z,14Z)-OH(5S)/i-20:0); PA(20:4(6E,8Z,11Z,14Z)-OH(5S)/i-21:0); PA(20:4(6E,8Z,11Z,14Z)-OH(5S)/i-22:0); PA(20:4(6E,8Z,11Z,14Z)-OH(5S)/i-24:0); PA(20:4(6E,8Z,11Z,14Z)-OH(5S)/P-16:0); PA(20:4(6Z,8E,10E,14Z)-2OH(5S,12R)/10:0); PA(20:4(6Z,8E,10E,14Z)-2OH(5S,12R)/12:0); PA(20:4(6Z,8E,10E,14Z)-2OH(5S,12R)/13:0); PA(20:4(6Z,8E,10E,14Z)-2OH(5S,12R)/14:0); PA(20:4(6Z,8E,10E,14Z)-2OH(5S,12R)/14:1(9Z)); PA(20:4(6Z,8E,10E,14Z)-2OH(5S,12R)/15:0); PA(20:4(6Z,8E,10E,14Z)-2OH(5S,12R)/16:0); PA(20:4(6Z,8E,10E,14Z)-2OH(5S,12R)/16:1(9Z)); PA(20:4(6Z,8E,10E,14Z)-2OH(5S,12R)/17:0); PA(20:4(6Z,8E,10E,14Z)-2OH(5S,12R)/18:0); PA(20:4(6Z,8E,10E,14Z)-2OH(5S,12R)/18:1(11Z)); PA(20:4(6Z,8E,10E,14Z)-2OH(5S,12R)/18:1(9Z)); PA(20:4(6Z,8E,10E,14Z)-2OH(5S,12R)/18:2(9Z,11Z)); PA(20:4(6Z,8E,10E,14Z)-2OH(5S,12R)/18:2(9Z,12Z)); PA(20:4(6Z,8E,10E,14Z)-2OH(5S,12R)/18:3(6Z,9Z,12Z)); PA(20:4(6Z,8E,10E,14Z)-2OH(5S,12R)/18:3(9Z,12Z,15Z)); PA(20:4(6Z,8E,10E,14Z)-2OH(5S,12R)/18:4(6Z,9Z,12Z,15Z)); PA(20:4(6Z,8E,10E,14Z)-2OH(5S,12R)/19:0); PA(20:4(6Z,8E,10E,14Z)-2OH(5S,12R)/19:2(10Z,13Z)); PA(20:4(6Z,8E,10E,14Z)-2OH(5S,12R)/20:0); PA(20:4(6Z,8E,10E,14Z)-2OH(5S,12R)/20:1(11Z)); PA(20:4(6Z,8E,10E,14Z)-2OH(5S,12R)/20:2(11Z,14Z)); PA(20:4(6Z,8E,10E,14Z)-2OH(5S,12R)/20:3(5Z,8Z,11Z)); PA(20:4(6Z,8E,10E,14Z)-2OH(5S,12R)/20:3(8Z,11Z,14Z)); PA(20:4(6Z,8E,10E,14Z)-2OH(5S,12R)/20:4(5Z,8Z,11Z,14Z)); PA(20:4(6Z,8E,10E,14Z)-2OH(5S,12R)/20:4(8Z,11Z,14Z,17Z)); PA(20:4(6Z,8E,10E,14Z)-2OH(5S,12R)/20:5(5Z,8Z,11Z,14Z,17Z)); PA(20:4(6Z,8E,10E,14Z)-2OH(5S,12R)/21:0); PA(20:4(6Z,8E,10E,14Z)-2OH(5S,12R)/22:0); PA(20:4(6Z,8E,10E,14Z)-2OH(5S,12R)/22:1(13Z)); PA(20:4(6Z,8E,10E,14Z)-2OH(5S,12R)/22:2(13Z,16Z)); PA(20:4(6Z,8E,10E,14Z)-2OH(5S,12R)/22:4(7Z,10Z,13Z,16Z)); PA(20:4(6Z,8E,10E,14Z)-2OH(5S,12R)/22:5(4Z,7Z,10Z,13Z,16Z)); PA(20:4(6Z,8E,10E,14Z)-2OH(5S,12R)/22:5(7Z,10Z,13Z,16Z,19Z)); PA(20:4(6Z,8E,10E,14Z)-2OH(5S,12R)/22:6(4Z,7Z,10Z,13Z,16Z,19Z)); PA(20:4(6Z,8E,10E,14Z)-2OH(5S,12R)/24:0); PA(20:4(6Z,8E,10E,14Z)-2OH(5S,12R)/24:1(15Z)); PA(20:4(6Z,8E,10E,14Z)-2OH(5S,12R)/2:0); PA(20:4(6Z,8E,10E,14Z)-2OH(5S,12R)/8:0); PA(20:4(6Z,8E,10E,14Z)-2OH(5S,12R)/a-13:0); PA(20:4(6Z,8E,10E,14Z)-2OH(5S,12R)/a-15:0); PA(20:4(6Z,8E,10E,14Z)-2OH(5S,12R)/a-17:0); PA(20:4(6Z,8E,10E,14Z)-2OH(5S,12R)/a-21:0); PA(20:4(6Z,8E,10E,14Z)-2OH(5S,12R)/a-25:0); PA(20:4(6Z,8E,10E,14Z)-2OH(5S,12R)/i-12:0); PA(20:4(6Z,8E,10E,14Z)-2OH(5S,12R)/i-13:0); PA(20:4(6Z,8E,10E,14Z)-2OH(5S,12R)/i-14:0); PA(20:4(6Z,8E,10E,14Z)-2OH(5S,12R)/i-15:0); PA(20:4(6Z,8E,10E,14Z)-2OH(5S,12R)/i-16:0); PA(20:4(6Z,8E,10E,14Z)-2OH(5S,12R)/i-17:0); PA(20:4(6Z,8E,10E,14Z)-2OH(5S,12R)/i-18:0); PA(20:4(6Z,8E,10E,14Z)-2OH(5S,12R)/i-19:0); PA(20:4(6Z,8E,10E,14Z)-2OH(5S,12R)/i-20:0); PA(20:4(6Z,8E,10E,14Z)-2OH(5S,12R)/i-21:0); PA(20:4(6Z,8E,10E,14Z)-2OH(5S,12R)/i-22:0); PA(20:4(6Z,8E,10E,14Z)-2OH(5S,12R)/i-24:0); PA(20:4(6Z,8E,10E,14Z)-2OH(5S,12R)/P-16:0); PA(20:4(7E,9E,11Z,13E)-3OH(5S,6R,15S)/10:0); PA(20:4(7E,9E,11Z,13E)-3OH(5S,6R,15S)/12:0); PA(20:4(7E,9E,11Z,13E)-3OH(5S,6R,15S)/13:0); PA(20:4(7E,9E,11Z,13E)-3OH(5S,6R,15S)/14:0); PA(20:4(7E,9E,11Z,13E)-3OH(5S,6R,15S)/14:1(9Z)); PA(20:4(7E,9E,11Z,13E)-3OH(5S,6R,15S)/15:0); PA(20:4(7E,9E,11Z,13E)-3OH(5S,6R,15S)/16:0); PA(20:4(7E,9E,11Z,13E)-3OH(5S,6R,15S)/16:1(9Z)); PA(20:4(7E,9E,11Z,13E)-3OH(5S,6R,15S)/17:0); PA(20:4(7E,9E,11Z,13E)-3OH(5S,6R,15S)/18:0); PA(20:4(7E,9E,11Z,13E)-3OH(5S,6R,15S)/18:1(11Z)); PA(20:4(7E,9E,11Z,13E)-3OH(5S,6R,15S)/18:1(9Z)); PA(20:4(7E,9E,11Z,13E)-3OH(5S,6R,15S)/18:2(9Z,11Z)); PA(20:4(7E,9E,11Z,13E)-3OH(5S,6R,15S)/18:2(9Z,12Z)); PA(20:4(7E,9E,11Z,13E)-3OH(5S,6R,15S)/18:3(6Z,9Z,12Z)); PA(20:4(7E,9E,11Z,13E)-3OH(5S,6R,15S)/18:3(9Z,12Z,15Z)); PA(20:4(7E,9E,11Z,13E)-3OH(5S,6R,15S)/18:4(6Z,9Z,12Z,15Z)); PA(20:4(7E,9E,11Z,13E)-3OH(5S,6R,15S)/19:0); PA(20:4(7E,9E,11Z,13E)-3OH(5S,6R,15S)/19:2(10Z,13Z)); PA(20:4(7E,9E,11Z,13E)-3OH(5S,6R,15S)/20:0); PA(20:4(7E,9E,11Z,13E)-3OH(5S,6R,15S)/20:1(11Z)); PA(20:4(7E,9E,11Z,13E)-3OH(5S,6R,15S)/20:2(11Z,14Z)); PA(20:4(7E,9E,11Z,13E)-3OH(5S,6R,15S)/20:3(5Z,8Z,11Z)); PA(20:4(7E,9E,11Z,13E)-3OH(5S,6R,15S)/20:3(8Z,11Z,14Z)); PA(20:4(7E,9E,11Z,13E)-3OH(5S,6R,15S)/20:4(5Z,8Z,11Z,14Z)); PA(20:4(7E,9E,11Z,13E)-3OH(5S,6R,15S)/20:4(8Z,11Z,14Z,17Z)); PA(20:4(7E,9E,11Z,13E)-3OH(5S,6R,15S)/20:5(5Z,8Z,11Z,14Z,17Z)); PA(20:4(7E,9E,11Z,13E)-3OH(5S,6R,15S)/21:0); PA(20:4(7E,9E,11Z,13E)-3OH(5S,6R,15S)/22:0); PA(20:4(7E,9E,11Z,13E)-3OH(5S,6R,15S)/22:1(13Z)); PA(20:4(7E,9E,11Z,13E)-3OH(5S,6R,15S)/22:2(13Z,16Z)); PA(20:4(7E,9E,11Z,13E)-3OH(5S,6R,15S)/22:4(7Z,10Z,13Z,16Z)); PA(20:4(7E,9E,11Z,13E)-3OH(5S,6R,15S)/22:5(4Z,7Z,10Z,13Z,16Z)); PA(20:4(7E,9E,11Z,13E)-3OH(5S,6R,15S)/22:5(7Z,10Z,13Z,16Z,19Z)); PA(20:4(7E,9E,11Z,13E)-3OH(5S,6R,15S)/22:6(4Z,7Z,10Z,13Z,16Z,19Z)); PA(20:4(7E,9E,11Z,13E)-3OH(5S,6R,15S)/24:0); PA(20:4(7E,9E,11Z,13E)-3OH(5S,6R,15S)/24:1(15Z)); PA(20:4(7E,9E,11Z,13E)-3OH(5S,6R,15S)/2:0); PA(20:4(7E,9E,11Z,13E)-3OH(5S,6R,15S)/8:0); PA(20:4(7E,9E,11Z,13E)-3OH(5S,6R,15S)/a-13:0); PA(20:4(7E,9E,11Z,13E)-3OH(5S,6R,15S)/a-15:0); PA(20:4(7E,9E,11Z,13E)-3OH(5S,6R,15S)/a-17:0); PA(20:4(7E,9E,11Z,13E)-3OH(5S,6R,15S)/a-21:0); PA(20:4(7E,9E,11Z,13E)-3OH(5S,6R,15S)/a-25:0); PA(20:4(7E,9E,11Z,13E)-3OH(5S,6R,15S)/i-12:0); PA(20:4(7E,9E,11Z,13E)-3OH(5S,6R,15S)/i-13:0); PA(20:4(7E,9E,11Z,13E)-3OH(5S,6R,15S)/i-14:0); PA(20:4(7E,9E,11Z,13E)-3OH(5S,6R,15S)/i-15:0); PA(20:4(7E,9E,11Z,13E)-3OH(5S,6R,15S)/i-16:0); PA(20:4(7E,9E,11Z,13E)-3OH(5S,6R,15S)/i-17:0); PA(20:4(7E,9E,11Z,13E)-3OH(5S,6R,15S)/i-18:0); PA(20:4(7E,9E,11Z,13E)-3OH(5S,6R,15S)/i-19:0); PA(20:4(7E,9E,11Z,13E)-3OH(5S,6R,15S)/i-20:0); PA(20:4(7E,9E,11Z,13E)-3OH(5S,6R,15S)/i-21:0); PA(20:4(7E,9E,11Z,13E)-3OH(5S,6R,15S)/i-22:0); PA(20:4(7E,9E,11Z,13E)-3OH(5S,6R,15S)/i-24:0); PA(20:4(7E,9E,11Z,13E)-3OH(5S,6R,15S)/P-16:0); PA(20:4(8Z,11Z,14Z,17Z)-2OH(5S,6R)/10:0); PA(20:4(8Z,11Z,14Z,17Z)-2OH(5S,6R)/12:0); PA(20:4(8Z,11Z,14Z,17Z)-2OH(5S,6R)/13:0); PA(20:4(8Z,11Z,14Z,17Z)-2OH(5S,6R)/14:0); PA(20:4(8Z,11Z,14Z,17Z)-2OH(5S,6R)/14:1(9Z)); PA(20:4(8Z,11Z,14Z,17Z)-2OH(5S,6R)/15:0); PA(20:4(8Z,11Z,14Z,17Z)-2OH(5S,6R)/16:0); PA(20:4(8Z,11Z,14Z,17Z)-2OH(5S,6R)/16:1(9Z)); PA(20:4(8Z,11Z,14Z,17Z)-2OH(5S,6R)/17:0); PA(20:4(8Z,11Z,14Z,17Z)-2OH(5S,6R)/18:0); PA(20:4(8Z,11Z,14Z,17Z)-2OH(5S,6R)/18:1(11Z)); PA(20:4(8Z,11Z,14Z,17Z)-2OH(5S,6R)/18:1(9Z)); PA(20:4(8Z,11Z,14Z,17Z)-2OH(5S,6R)/18:2(9Z,11Z)); PA(20:4(8Z,11Z,14Z,17Z)-2OH(5S,6R)/18:2(9Z,12Z)); PA(20:4(8Z,11Z,14Z,17Z)-2OH(5S,6R)/18:3(6Z,9Z,12Z)); PA(20:4(8Z,11Z,14Z,17Z)-2OH(5S,6R)/18:3(9Z,12Z,15Z)); PA(20:4(8Z,11Z,14Z,17Z)-2OH(5S,6R)/18:4(6Z,9Z,12Z,15Z)); PA(20:4(8Z,11Z,14Z,17Z)-2OH(5S,6R)/19:0); PA(20:4(8Z,11Z,14Z,17Z)-2OH(5S,6R)/19:2(10Z,13Z)); PA(20:4(8Z,11Z,14Z,17Z)-2OH(5S,6R)/20:0); PA(20:4(8Z,11Z,14Z,17Z)-2OH(5S,6R)/20:1(11Z)); PA(20:4(8Z,11Z,14Z,17Z)-2OH(5S,6R)/20:2(11Z,14Z)); PA(20:4(8Z,11Z,14Z,17Z)-2OH(5S,6R)/20:3(5Z,8Z,11Z)); PA(20:4(8Z,11Z,14Z,17Z)-2OH(5S,6R)/20:3(8Z,11Z,14Z)); PA(20:4(8Z,11Z,14Z,17Z)-2OH(5S,6R)/20:4(5Z,8Z,11Z,14Z)); PA(20:4(8Z,11Z,14Z,17Z)-2OH(5S,6R)/20:4(8Z,11Z,14Z,17Z)); PA(20:4(8Z,11Z,14Z,17Z)-2OH(5S,6R)/20:5(5Z,8Z,11Z,14Z,17Z)); PA(20:4(8Z,11Z,14Z,17Z)-2OH(5S,6R)/21:0); PA(20:4(8Z,11Z,14Z,17Z)-2OH(5S,6R)/22:0); PA(20:4(8Z,11Z,14Z,17Z)-2OH(5S,6R)/22:1(13Z)); PA(20:4(8Z,11Z,14Z,17Z)-2OH(5S,6R)/22:2(13Z,16Z)); PA(20:4(8Z,11Z,14Z,17Z)-2OH(5S,6R)/22:4(7Z,10Z,13Z,16Z)); PA(20:4(8Z,11Z,14Z,17Z)-2OH(5S,6R)/22:5(4Z,7Z,10Z,13Z,16Z)); PA(20:4(8Z,11Z,14Z,17Z)-2OH(5S,6R)/22:5(7Z,10Z,13Z,16Z,19Z)); PA(20:4(8Z,11Z,14Z,17Z)-2OH(5S,6R)/22:6(4Z,7Z,10Z,13Z,16Z,19Z)); PA(20:4(8Z,11Z,14Z,17Z)-2OH(5S,6R)/24:0); PA(20:4(8Z,11Z,14Z,17Z)-2OH(5S,6R)/24:1(15Z)); PA(20:4(8Z,11Z,14Z,17Z)-2OH(5S,6R)/2:0); PA(20:4(8Z,11Z,14Z,17Z)-2OH(5S,6R)/8:0); PA(20:4(8Z,11Z,14Z,17Z)-2OH(5S,6R)/a-13:0); PA(20:4(8Z,11Z,14Z,17Z)-2OH(5S,6R)/a-15:0); PA(20:4(8Z,11Z,14Z,17Z)-2OH(5S,6R)/a-17:0); PA(20:4(8Z,11Z,14Z,17Z)-2OH(5S,6R)/a-21:0); PA(20:4(8Z,11Z,14Z,17Z)-2OH(5S,6R)/a-25:0); PA(20:4(8Z,11Z,14Z,17Z)-2OH(5S,6R)/i-12:0); PA(20:4(8Z,11Z,14Z,17Z)-2OH(5S,6R)/i-13:0); PA(20:4(8Z,11Z,14Z,17Z)-2OH(5S,6R)/i-14:0); PA(20:4(8Z,11Z,14Z,17Z)-2OH(5S,6R)/i-15:0); PA(20:4(8Z,11Z,14Z,17Z)-2OH(5S,6R)/i-16:0); PA(20:4(8Z,11Z,14Z,17Z)-2OH(5S,6R)/i-17:0); PA(20:4(8Z,11Z,14Z,17Z)-2OH(5S,6R)/i-18:0); PA(20:4(8Z,11Z,14Z,17Z)-2OH(5S,6R)/i-19:0); PA(20:4(8Z,11Z,14Z,17Z)-2OH(5S,6R)/i-20:0); PA(20:4(8Z,11Z,14Z,17Z)-2OH(5S,6R)/i-21:0); PA(20:4(8Z,11Z,14Z,17Z)-2OH(5S,6R)/i-22:0); PA(20:4(8Z,11Z,14Z,17Z)-2OH(5S,6R)/i-24:0); PA(20:4(8Z,11Z,14Z,17Z)-2OH(5S,6R)/P-16:0); PA(20:4(8Z,11Z,14Z,17Z)/14:0); PA(20:4(8Z,11Z,14Z,17Z)/14:1(9Z)); PA(20:4(8Z,11Z,14Z,17Z)/15:0); PA(20:4(8Z,11Z,14Z,17Z)/16:0); PA(20:4(8Z,11Z,14Z,17Z)/16:1(9Z)); PA(20:4(8Z,11Z,14Z,17Z)/18:0); PA(20:4(8Z,11Z,14Z,17Z)/18:1(11Z)); PA(20:4(8Z,11Z,14Z,17Z)/18:1(12Z)-2OH(9,10)); PA(20:4(8Z,11Z,14Z,17Z)/18:1(12Z)-O(9S,10R)); PA(20:4(8Z,11Z,14Z,17Z)/18:1(9Z)); PA(20:4(8Z,11Z,14Z,17Z)/18:1(9Z)-O(12,13)); PA(20:4(8Z,11Z,14Z,17Z)/18:2(10E,12Z)+=O(9)); PA(20:4(8Z,11Z,14Z,17Z)/18:2(9Z,11E)+=O(13)); PA(20:4(8Z,11Z,14Z,17Z)/18:2(9Z,12Z)); PA(20:4(8Z,11Z,14Z,17Z)/18:3(10,12,15)-OH(9)); PA(20:4(8Z,11Z,14Z,17Z)/18:3(6Z,9Z,12Z)); PA(20:4(8Z,11Z,14Z,17Z)/18:3(9,11,15)-OH(13)); PA(20:4(8Z,11Z,14Z,17Z)/18:3(9Z,12Z,15Z)); PA(20:4(8Z,11Z,14Z,17Z)/18:4(6Z,9Z,12Z,15Z)); PA(20:4(8Z,11Z,14Z,17Z)/20:0); PA(20:4(8Z,11Z,14Z,17Z)/20:1(11Z)); PA(20:4(8Z,11Z,14Z,17Z)/20:2(11Z,14Z)); PA(20:4(8Z,11Z,14Z,17Z)/20:3(5Z,11Z,14Z)-O(8,9)); PA(20:4(8Z,11Z,14Z,17Z)/20:3(5Z,8Z,11Z)); PA(20:4(8Z,11Z,14Z,17Z)/20:3(5Z,8Z,11Z)-O(14R,15S)); PA(20:4(8Z,11Z,14Z,17Z)/20:3(5Z,8Z,14Z)-O(11S,12R)); PA(20:4(8Z,11Z,14Z,17Z)/20:3(6,8,11)-OH(5)); PA(20:4(8Z,11Z,14Z,17Z)/20:3(8Z,11Z,14Z)); PA(20:4(8Z,11Z,14Z,17Z)/20:3(8Z,11Z,14Z)-2OH(5,6)); PA(20:4(8Z,11Z,14Z,17Z)/20:3(8Z,11Z,14Z)-O(5,6)); PA(20:4(8Z,11Z,14Z,17Z)/20:4(5E,8Z,12Z,14Z)-OH(11R)); PA(20:4(8Z,11Z,14Z,17Z)/20:4(5Z,7E,11Z,14Z)-OH(9)); PA(20:4(8Z,11Z,14Z,17Z)/20:4(5Z,8Z,10E,14Z)-OH(12S)); PA(20:4(8Z,11Z,14Z,17Z)/20:4(5Z,8Z,11Z,13E)+=O(15)); PA(20:4(8Z,11Z,14Z,17Z)/20:4(5Z,8Z,11Z,13E)-OH(15S)); PA(20:4(8Z,11Z,14Z,17Z)/20:4(5Z,8Z,11Z,14Z)); PA(20:4(8Z,11Z,14Z,17Z)/20:4(5Z,8Z,11Z,14Z)-OH(16R)); PA(20:4(8Z,11Z,14Z,17Z)/20:4(5Z,8Z,11Z,14Z)-OH(17)); PA(20:4(8Z,11Z,14Z,17Z)/20:4(5Z,8Z,11Z,14Z)-OH(18R)); PA(20:4(8Z,11Z,14Z,17Z)/20:4(5Z,8Z,11Z,14Z)-OH(19S)); PA(20:4(8Z,11Z,14Z,17Z)/20:4(5Z,8Z,11Z,14Z)-OH(20)); PA(20:4(8Z,11Z,14Z,17Z)/20:4(6E,8Z,11Z,13E)-2OH(5S,15S)); PA(20:4(8Z,11Z,14Z,17Z)/20:4(6E,8Z,11Z,14Z)+=O(5)); PA(20:4(8Z,11Z,14Z,17Z)/20:4(6E,8Z,11Z,14Z)-OH(5S)); PA(20:4(8Z,11Z,14Z,17Z)/20:4(6Z,8E,10E,14Z)-2OH(5S,12R)); PA(20:4(8Z,11Z,14Z,17Z)/20:4(7E,9E,11Z,13E)-3OH(5S,6R,15S)); PA(20:4(8Z,11Z,14Z,17Z)/20:4(8Z,11Z,14Z,17Z)); PA(20:4(8Z,11Z,14Z,17Z)/20:4(8Z,11Z,14Z,17Z)-2OH(5S,6R)); PA(20:4(8Z,11Z,14Z,17Z)/20:5(5Z,8Z,10E,14Z,17Z)-OH(12)); PA(20:4(8Z,11Z,14Z,17Z)/20:5(5Z,8Z,11Z,14Z,16E)-OH(18)); PA(20:4(8Z,11Z,14Z,17Z)/20:5(5Z,8Z,11Z,14Z,16E)-OH(18R)); PA(20:4(8Z,11Z,14Z,17Z)/20:5(5Z,8Z,11Z,14Z,17Z)); PA(20:4(8Z,11Z,14Z,17Z)/20:5(6E,8Z,11Z,14Z,17Z)-OH(5)); PA(20:4(8Z,11Z,14Z,17Z)/20:5(7Z,9Z,11E,13E,17Z)-3OH(5,6,15)); PA(20:4(8Z,11Z,14Z,17Z)/22:0); PA(20:4(8Z,11Z,14Z,17Z)/22:1(13Z)); PA(20:4(8Z,11Z,14Z,17Z)/22:2(13Z,16Z)); PA(20:4(8Z,11Z,14Z,17Z)/22:4(7Z,10Z,13Z,16Z)); PA(20:4(8Z,11Z,14Z,17Z)/22:5(4Z,7Z,10Z,13Z,16Z)); PA(20:4(8Z,11Z,14Z,17Z)/22:5(4Z,7Z,10Z,13Z,19Z)-O(16,17)); PA(20:4(8Z,11Z,14Z,17Z)/22:5(7Z,10Z,13Z,16Z,19Z)); PA(20:4(8Z,11Z,14Z,17Z)/22:6(4Z,7Z,10Z,12E,16Z,19Z)-OH(14)); PA(20:4(8Z,11Z,14Z,17Z)/22:6(4Z,7Z,10Z,13E,15E,19Z)-OH(17)); PA(20:4(8Z,11Z,14Z,17Z)/22:6(4Z,7Z,10Z,13Z,16Z,19Z)); PA(20:4(8Z,11Z,14Z,17Z)/22:6(4Z,7Z,11E,13Z,15E,19Z)-2OH(10S,17)); PA(20:4(8Z,11Z,14Z,17Z)/22:6(4Z,8Z,10Z,13Z,16Z,19Z)-OH(7)); PA(20:4(8Z,11Z,14Z,17Z)/22:6(5Z,7Z,10Z,13Z,16Z,19Z)-OH(4)); PA(20:4(8Z,11Z,14Z,17Z)/22:6(5Z,8E,10Z,13Z,15E,19Z)-2OH(7S, 17S)); PA(20:4(8Z,11Z,14Z,17Z)/24:0); PA(20:4(8Z,11Z,14Z,17Z)/24:1(15Z)); PA(20:4(8Z,11Z,14Z,17Z)/5-iso PGF2VI); PA(20:4(8Z,11Z,14Z,17Z)/6 keto-PGF1alpha); PA(20:4(8Z,11Z,14Z,17Z)/LTE4); PA(20:4(8Z,11Z,14Z,17Z)/PGD1); PA(20:4(8Z,11Z,14Z,17Z)/PGD2); PA(20:4(8Z,11Z,14Z,17Z)/PGE1); PA(20:4(8Z,11Z,14Z,17Z)/PGE2); PA(20:4(8Z,11Z,14Z,17Z)/PGF1alpha); PA(20:4(8Z,11Z,14Z,17Z)/PGF2alpha); PA(20:4(8Z,11Z,14Z,17Z)/PGJ2); PA(20:4(8Z,11Z,14Z,17Z)/TXB2); PA(20:5(5Z,8Z,10E,14Z,17Z)-OH(12)/10:0); PA(20:5(5Z,8Z,10E,14Z,17Z)-OH(12)/12:0); PA(20:5(5Z,8Z,10E,14Z,17Z)-OH(12)/13:0); PA(20:5(5Z,8Z,10E,14Z,17Z)-OH(12)/14:0); PA(20:5(5Z,8Z,10E,14Z,17Z)-OH(12)/14:1(9Z)); PA(20:5(5Z,8Z,10E,14Z,17Z)-OH(12)/15:0); PA(20:5(5Z,8Z,10E,14Z,17Z)-OH(12)/16:0); PA(20:5(5Z,8Z,10E,14Z,17Z)-OH(12)/16:1(9Z)); PA(20:5(5Z,8Z,10E,14Z,17Z)-OH(12)/17:0); PA(20:5(5Z,8Z,10E,14Z,17Z)-OH(12)/18:0); PA(20:5(5Z,8Z,10E,14Z,17Z)-OH(12)/18:1(11Z)); PA(20:5(5Z,8Z,10E,14Z,17Z)-OH(12)/18:1(9Z)); PA(20:5(5Z,8Z,10E,14Z,17Z)-OH(12)/18:2(9Z,11Z)); PA(20:5(5Z,8Z,10E,14Z,17Z)-OH(12)/18:2(9Z,12Z)); PA(20:5(5Z,8Z,10E,14Z,17Z)-OH(12)/18:3(6Z,9Z,12Z)); PA(20:5(5Z,8Z,10E,14Z,17Z)-OH(12)/18:3(9Z,12Z,15Z)); PA(20:5(5Z,8Z,10E,14Z,17Z)-OH(12)/18:4(6Z,9Z,12Z,15Z)); PA(20:5(5Z,8Z,10E,14Z,17Z)-OH(12)/19:0); PA(20:5(5Z,8Z,10E,14Z,17Z)-OH(12)/19:2(10Z,13Z)); PA(20:5(5Z,8Z,10E,14Z,17Z)-OH(12)/20:0); PA(20:5(5Z,8Z,10E,14Z,17Z)-OH(12)/20:1(11Z)); PA(20:5(5Z,8Z,10E,14Z,17Z)-OH(12)/20:2(11Z,14Z)); PA(20:5(5Z,8Z,10E,14Z,17Z)-OH(12)/20:3(5Z,8Z,11Z)); PA(20:5(5Z,8Z,10E,14Z,17Z)-OH(12)/20:3(8Z,11Z,14Z)); PA(20:5(5Z,8Z,10E,14Z,17Z)-OH(12)/20:4(5Z,8Z,11Z,14Z)); PA(20:5(5Z,8Z,10E,14Z,17Z)-OH(12)/20:4(8Z,11Z,14Z,17Z)); PA(20:5(5Z,8Z,10E,14Z,17Z)-OH(12)/20:5(5Z,8Z,11Z,14Z,17Z)); PA(20:5(5Z,8Z,10E,14Z,17Z)-OH(12)/21:0); PA(20:5(5Z,8Z,10E,14Z,17Z)-OH(12)/22:0); PA(20:5(5Z,8Z,10E,14Z,17Z)-OH(12)/22:1(13Z)); PA(20:5(5Z,8Z,10E,14Z,17Z)-OH(12)/22:2(13Z,16Z)); PA(20:5(5Z,8Z,10E,14Z,17Z)-OH(12)/22:4(7Z,10Z,13Z,16Z)); PA(20:5(5Z,8Z,10E,14Z,17Z)-OH(12)/22:5(4Z,7Z,10Z,13Z,16Z)); PA(20:5(5Z,8Z,10E,14Z,17Z)-OH(12)/22:5(7Z,10Z,13Z,16Z,19Z)); PA(20:5(5Z,8Z,10E,14Z,17Z)-OH(12)/22:6(4Z,7Z,10Z,13Z,16Z,19Z)); PA(20:5(5Z,8Z,10E,14Z,17Z)-OH(12)/24:0); PA(20:5(5Z,8Z,10E,14Z,17Z)-OH(12)/24:1(15Z)); PA(20:5(5Z,8Z,10E,14Z,17Z)-OH(12)/2:0); PA(20:5(5Z,8Z,10E,14Z,17Z)-OH(12)/8:0); PA(20:5(5Z,8Z,10E,14Z,17Z)-OH(12)/a-13:0); PA(20:5(5Z,8Z,10E,14Z,17Z)-OH(12)/a-15:0); PA(20:5(5Z,8Z,10E,14Z,17Z)-OH(12)/a-17:0); PA(20:5(5Z,8Z,10E,14Z,17Z)-OH(12)/a-21:0); PA(20:5(5Z,8Z,10E,14Z,17Z)-OH(12)/a-25:0); PA(20:5(5Z,8Z,10E,14Z,17Z)-OH(12)/i-12:0); PA(20:5(5Z,8Z,10E,14Z,17Z)-OH(12)/i-13:0); PA(20:5(5Z,8Z,10E,14Z,17Z)-OH(12)/i-14:0); PA(20:5(5Z,8Z,10E,14Z,17Z)-OH(12)/i-15:0); PA(20:5(5Z,8Z,10E,14Z,17Z)-OH(12)/i-16:0); PA(20:5(5Z,8Z,10E,14Z,17Z)-OH(12)/i-17:0); PA(20:5(5Z,8Z,10E,14Z,17Z)-OH(12)/i-18:0); PA(20:5(5Z,8Z,10E,14Z,17Z)-OH(12)/i-19:0); PA(20:5(5Z,8Z,10E,14Z,17Z)-OH(12)/i-20:0); PA(20:5(5Z,8Z,10E,14Z,17Z)-OH(12)/i-21:0); PA(20:5(5Z,8Z,10E,14Z,17Z)-OH(12)/i-22:0); PA(20:5(5Z,8Z,10E,14Z,17Z)-OH(12)/i-24:0); PA(20:5(5Z,8Z,10E,14Z,17Z)-OH(12)/P-16:0); PA(20:5(5Z,8Z,11Z,14Z,16E)-OH(18)/10:0); PA(20:5(5Z,8Z,11Z,14Z,16E)-OH(18)/12:0); PA(20:5(5Z,8Z,11Z,14Z,16E)-OH(18)/13:0)

Protein: Probable phospholipid-transporting ATPase IM (gene ATP8B4, UniProt Q8TF62, HMDBP01463, locus 15q21.2); also called ATPase class I type 8B member 4 (part 17 of 22)